adenosylcobalamin biosynthesis from adenosylcobinamide-GDP I in an organism or community that the file does not name
Subsystem of C_acetobutylicum (DriesClose/Validation-PaRMMoSaHN), a genome-scale metabolic model of an organism or community that the file does not name. It holds 6 reactions and 2 genes.

1. Nicotinate-nucleotide:dimethylbenzimidazole phospho-D-ribosyltransferase, EC 2.4.2.21
   Nicotinate ribonucleotide + Dimethylbenzimidazole <=> H+ + Niacin + alpha-Ribazole 5'-phosphate  (cytosol)
   Genes: BCPNCO_07170
   KEGG R04148; MetaNetX MNXR101979

2. alpha-ribazole 5-phosphate phosphatase, EC 3.1.3.73
   H2O + alpha-Ribazole 5'-phosphate => Phosphate + alpha-Ribazole  (cytosol)
   KEGG R04594; MetaNetX MNXR104116

3. Adenosylcobalamin 5'-phosphate synthase, EC 2.7.8.26
   alpha-Ribazole + Adenosylcobinamide-GDP <=> H+ + GMP + Calomide  (cytosol)
   Genes: BCPNCO_07230
   KEGG R05223; MetaNetX MNXR95469

4. Nicotinate-nucleotide 5-hydroxybenzimidazole phosphoribosyltransferase, EC 2.4.2.21
   Nicotinate ribonucleotide + 5-hydroxybenzimidazole => H+ + Niacin + N1-(5-Phospho-alpha-D-ribosyl)-5-hydroxybenzimidazole  (cytosol)
   Genes: BCPNCO_07170

5. adenosylcobinamide-GDP ribazoletransferase, EC 2.7.8.26
   Adenosylcobinamide-GDP + N1-(5-Phospho-alpha-D-ribosyl)-5-hydroxybenzimidazole => H+ + GMP + Coalpha-[alpha-(5-hydroxybenzimidazolyl)]-Cobeta-adenosylcobamide 5'-phosphate  (cytosol)
   Genes: BCPNCO_07230

6. adenosylcobalamin/?-ribazole phosphatase, EC 3.1.3.73
   H2O + Coalpha-[alpha-(5-hydroxybenzimidazolyl)]-Cobeta-adenosylcobamide 5'-phosphate => Phosphate + Coalpha-[alpha-(5-hydroxybenzimidazolyl)]-Cobeta-adenosylcobamide  (cytosol)